Phenylpropanoid biosynthesis in Arabidopsis thaliana
Subsystem of Arabidopsis_thaliana_SEED_model (SysBioInra/RBApy), a genome-scale metabolic model of Arabidopsis thaliana. It holds 32 reactions and 21 genes.
The model file names no subsystems; reactions are grouped by the subsystem or pathway that their identifiers have in BiGG, VMH, KEGG or MetaCyc, so a group may be only a fragment of its pathway.

- NADPH + H+ + 4-Coumaroyl-CoA <=> NADP + CoA + p-Coumaraldehyde in the cytosol_0. 4 Hydroxycinnamyl aldehyde NADP plus oxidoreductase CoA hydroxycinnamoylating (EC 1.2.1.44), encoded by CCR2 or CCR1.
- NADPH + H+ + p-Coumaraldehyde <=> NADP + p-Coumaryl alcohol in the cytosol_0. 4-Coumaryl alcohol:NADP+ oxidoreductase (EC 1.1.1.195), encoded by CAD5 or ELI3-1 or CAD2 or CAD1 or CAD9 or ELI3-2 or ATCAD4 or CAD3 or CAD6.
- ATP + CoA + Caffeate => PPi + AMP + H+ + Caffeoyl-CoA in the cytosol_0. Caffeate CoA ligase AMP forming (EC 6.2.1.12), encoded by 4CL5 or 4CL2 or 4CL3 or 4CL1.
- Quinate + Caffeoyl-CoA => CoA + Chlorogenate in the cytosol_0. Caffeoyl CoA quinate O 3 4 dihydroxycinnamoyltransferase (EC 2.3.1.133, 2.3.1.99, 3.1.2.-), encoded by HCT.
- Caffeoyl-CoA + Shikimate => CoA + (3R,4R,5R)-5-{[(2E)-3-(3,4-dihydroxyphenyl)prop-2-enoyl]oxy}-3,4-dihydroxycyclohex-1-ene-1-carboxylate in the cytosol_0. RXN-2621 (EC 3.1.2.-), encoded by HCT.
- ATP + CoA + (E)-Cinnamate => PPi + AMP + H+ + Cinnamoyl-CoA in the cytosol_0. trans-Cinnamate:CoA ligase (AMP-forming) (EC 6.2.1.-, 6.2.1.12), encoded by unknown gene.
- 4-Coumaroyl-CoA + Shikimate => CoA + 4-Coumaroylshikimate in the cytosol_0. 4-Coumaroyl-CoA:shikimate O-(hydroxycinnamoyl)transferase (EC 2.3.1.133), encoded by HCT.
- NADPH + O2 + H+ + 4-Coumaroylshikimate => H2O + NADP + (3R,4R,5R)-5-{[(2E)-3-(3,4-dihydroxyphenyl)prop-2-enoyl]oxy}-3,4-dihydroxycyclohex-1-ene-1-carboxylate in the cytosol_0. RXN-2581 (EC 1.14.13.36), encoded by CYP98A3.
- NADP + Coniferol <=> NADPH + H+ + Ferulaldehyde in the cell_Wall_0. coniferyl alcohol:NADP+ oxidoreductase (EC 1.1.1.194, 1.1.1.195), encoded by CAD5 or ELI3-1 or CAD2 or CAD1 or CAD9 or ELI3-2 or ATCAD4 or CAD3 or CAD6.
- S-Adenosyl-L-methionine + Caffeate <=> S-Adenosyl-homocysteine + H+ + Ferulate in the cytosol_0. S Adenosyl L methionine 3 4 dihydroxy trans cinnamate 3 O methyltransferase (EC 2.1.1.68), encoded by unknown gene.
- S-Adenosyl-L-methionine + 5-Hydroxyferulate <=> S-Adenosyl-homocysteine + H+ + Sinapate in the cytosol_0. S Adenosyl L methionine 3 4 dihydroxy trans cinnamate 3 O methyltransferase (EC 2.1.1.68), encoded by unknown gene.
- S-Adenosyl-L-methionine + 5-Hydroxyconiferaldehyde <=> S-Adenosyl-homocysteine + H+ + Sinapaldehyde in the cytosol_0. S adenosyl L methionine 3 4 dihydroxy trans cinnamate 3 O methyltransferase (EC 2.1.1.68), encoded by unknown gene.
- NADPH + H+ + Sinapaldehyde <=> NADP + Sinapyl alcohol in the cytosol_0. Sinapyl alcohol:NADP+ oxidoreductase (EC 1.1.1.195), encoded by CAD5 or ELI3-1 or CAD2 or CAD1 or CAD9 or ELI3-2 or ATCAD4 or CAD3 or CAD6.
- UDP-glucose + Sinapyl alcohol <=> UDP + Syringin in the cytosol_0. UDPglucose:coniferyl-alcohol 4'-beta-D-glucosyltransferase (EC 2.4.1.111), encoded by UGT72E2 or UGT72E1.
- H2O + NADP + Sinapaldehyde <=> NADPH + 2 H+ + Sinapate in the cytosol_0. sinapoyl aldehyde:NADP oxidoreductase (EC 1.2.1.68), encoded by ALDH2C4.
- ATP + CoA + Ferulate => PPi + AMP + H+ + Feruloyl-CoA in the cytosol_0. Ferulate:CoA ligase (AMP-forming) (EC 6.2.1.12, 6.2.1.34), encoded by 4CL5 or 4CL2 or 4CL3 or 4CL1.
- NADP + CoA + Ferulaldehyde <=> NADPH + H+ + Feruloyl-CoA in the cytosol_0. Coniferyl aldehyde NADP plus oxidoreductase CoA feruloylating (EC 1.2.1.44), encoded by CCR2 or CCR1.
- NADPH + O2 + H+ + Ferulate => H2O + NADP + 5-Hydroxyferulate in the cytosol_0. rxn02554 (EC 1.14.13.-), encoded by FAH1.
- H2O + NAD + Ferulaldehyde <=> NADH + 2 H+ + Ferulate in the cytosol_0. Coniferyl aldehyde:NAD oxidoreductase (EC 1.2.1.68), encoded by ALDH2C4.
- H2O + NADP + Ferulaldehyde <=> NADPH + 2 H+ + Ferulate in the cytosol_0. Coniferyl aldehyde:NADP oxidoreductase (EC 1.2.1.68), encoded by ALDH2C4.
- NADPH + O2 + H+ + Ferulate => H2O + NADP + 5-Hydroxyferulate in the endoplasmic_Reticulum_0. rxn02554 (EC 1.14.13.-), encoded by FAH1.
- NADPH + H+ + Sinapaldehyde <=> NADP + Sinapyl alcohol in the cell_Wall_0. Sinapyl alcohol:NADP+ oxidoreductase (EC 1.1.1.195), encoded by CAD5 or ELI3-1 or CAD2 or CAD1 or CAD9 or ELI3-2 or ATCAD4 or CAD3 or CAD6.
- NADPH + H+ + p-Coumaraldehyde <=> NADP + p-Coumaryl alcohol in the cell_Wall_0. 4-Coumaryl alcohol:NADP+ oxidoreductase (EC 1.1.1.195), encoded by CAD5 or ELI3-1 or CAD2 or CAD1 or CAD9 or ELI3-2 or ATCAD4 or CAD3 or CAD6.
- NADPH + O2 + H+ + p-Coumaroyl quinic acid => H2O + NADP + Chlorogenate in the endoplasmic_Reticulum_0. trans 5 O 4 coumaroyl D quinate NADPH oxygen oxidoreductase 3 hydorxylating r0 (EC 1.14.13.36), encoded by CYP98A3.
- NADPH + O2 + H+ + Ferulaldehyde => H2O + NADP + 5-Hydroxyconiferaldehyde in the endoplasmic_Reticulum_0. rxn04426 (EC 1.14.13.-), encoded by FAH1.
- 4-Coumaroyl-CoA + Quinate => CoA + p-Coumaroyl quinic acid in the cytosol_0. p-coumaroyl-CoA:quinate hydroxycinnamoyltransferase (EC 2.3.1.133), encoded by HCT.
- NADPH + O2 + H+ + p-Coumaroyl quinic acid => H2O + NADP + Chlorogenate in the cytosol_0. trans 5 O 4 coumaroyl D quinate NADPH oxygen oxidoreductase 3 hydorxylating (EC 1.14.13.36), encoded by CYP98A3.
- NADPH + O2 + H+ + 4-Coumaroylshikimate => H2O + NADP + (3R,4R,5R)-5-{[(2E)-3-(3,4-dihydroxyphenyl)prop-2-enoyl]oxy}-3,4-dihydroxycyclohex-1-ene-1-carboxylate in the endoplasmic_Reticulum_0. RXN-2581 (EC 1.14.13.36), encoded by CYP98A3.
- NADP + Coniferol <=> NADPH + H+ + Ferulaldehyde in the cytosol_0. coniferyl alcohol:NADP+ oxidoreductase (EC 1.1.1.194, 1.1.1.195), encoded by CAD5 or ELI3-1 or CAD2 or CAD1 or CAD9 or ELI3-2 or ATCAD4 or CAD3 or CAD6.
- NADPH + O2 + H+ + Ferulaldehyde => H2O + NADP + 5-Hydroxyconiferaldehyde in the cytosol_0. rxn04426 (EC 1.14.13.-), encoded by FAH1.
- UDP-glucose + Coniferol <=> UDP + Coniferin in the cytosol_0. UDPglucose:coniferyl-alcohol 4'-beta-D-glucosyltransferase (EC 2.4.1.111), encoded by UGT72E2 or UGT72E1.
- H2O + Coniferin => beta-D-Glucose + Coniferol in the cytosol_0. Coniferin beta D glucosidase (EC 3.2.1.126), encoded by unknown gene.

Genes: CCR2, CCR1, 4CL5, 4CL2, 4CL3, 4CL1, HCT, CAD5, ELI3-1, CAD2, CAD1, CAD9, ELI3-2, ATCAD4, CAD3, CAD6, UGT72E2, UGT72E1, FAH1, CYP98A3, ALDH2C4